Aflatoxin biosynthesis in Francisella tularensis subsp. tularensis (strain NE061598)
Subsystem of Path2Models BMID000000142443, a genome-scale metabolic model of Francisella tularensis subsp. tularensis (strain NE061598). It holds 1 reaction and 4 genes.
The model assigns no subsystems; reactions are grouped by the KEGG pathway of their KEGG reaction, so a group may be only a fragment of its pathway. Arrows are two-way because the pipeline did not curate directions.

- H(+) + malonyl-CoA(5-) + ADP + phosphate <=> acetyl-CoA(4-) + ATP + bicarbonate in the intracellular. Acetyl-CoA:carbon-dioxide ligase (ADP-forming) (EC 6.4.1.2), encoded by NE061598_02005 or NE061598_02635 or NE061598_02640 or NE061598_08380. KEGG R00742.